A KEGG organism pathway
Organism: Candidatus Portiera aleyrodidarum BT-B-HRs (Prokaryotes > Bacteria > other Gammaproteobacteria > Portiera)
Projected from a reference pathway through KEGG orthologs, so not all of it need apply to this organism.

[Reactions]
* alpha-D-Glucose => alpha-D-Glucose 6-phosphate. ATP + alpha-D-Glucose <=> ADP + alpha-D-Glucose 6-phosphate (R01786, EC 2.7.1.2). Catalysed by glucokinase: C530_205.

Name of this pathway: Biosynthesis of nucleotide sugars - Candidatus Portiera aleyrodidarum BT-B-HRs
KEGG pathway ply01250
Class: Pathway map
